SRR9205724.asm1 (Gibbons-Lab/2021_microbiome_course_data): Glutamate metabolism
Organism: an organism or community that the file does not name
8 reactions and 16 genes.
The model file names no subsystems; reactions are grouped by the subsystem or pathway that their identifiers have in BiGG, VMH, KEGG or MetaCyc, so a group may be only a fragment of its pathway.

- L-Glutamine + H2O → L-Glutamate + Ammonium in the periplasm. Glutaminase (EC 1.4.1.13, 1.4.7.1, 3.5.1.2, 3.5.1.38, 4.3.3.6, 6.3.4.2, 6.3.5.2, 6.3.5.4, 6.3.5.5), encoded by k141_15_41 or k141_55_6. Rhea 15889, 15890; KEGG R00256; MetaNetX MNXR100030.
- ATP + L-Glutamate + Ammonium → ADP + L-Glutamine + H+ + Phosphate in the cytosol. Glutamine synthetase (EC 6.3.1.2), encoded by k141_47_293. Rhea 16169, 16170; KEGG R00253; MetaNetX MNXR100024.
- L-Glutamine + H2O → L-Glutamate + Ammonium in the cytosol. Glutaminase (EC 1.4.1.13, 1.4.7.1, 3.5.1.2, 3.5.1.38, 4.3.3.6, 6.3.4.2, 6.3.5.2, 6.3.5.4, 6.3.5.5), encoded by k141_111_20 or k141_124_72 or k141_15_47 or k141_22_57 or k141_55_6 or k141_63_20 or k141_63_21 or k141_77_216. Rhea 15889, 15890; KEGG R00256; MetaNetX MNXR100030.
- L-Glutamate + H+ → 4-Aminobutanoate + CO2 in the cytosol. Glutamate Decarboxylase (EC 4.1.1.15), encoded by k141_103_20 or k141_22_56. Rhea 17785, 17786; KEGG R00261; MetaNetX MNXR95942.
- L-Glutamate + H2O + NAD+ ⇌ 2-Oxoglutarate + H+ + NADH + Ammonium in the cytosol. Glutamate dehydrogenase  NAD (EC 1.4.1.2, 1.4.1.3, 1.4.1.4), encoded by k141_130_10. Rhea 15133, 15134; KEGG R00243; MetaNetX MNXR100085.
- L-Glutamate + H2O + NADP+ ⇌ 2-Oxoglutarate + H+ + NADPH + Ammonium in the cytosol. Glutamate dehydrogenase (NADP) (EC 1.4.1.13, 1.4.1.3, 1.4.1.4), encoded by k141_130_10 or (k141_63_17 and k141_77_216). Rhea 11612, 11613; KEGG R00248; MetaNetX MNXR100086.
- 2-Oxoglutarate + L-Glutamine + H+ + NADH → 2 L-Glutamate + NAD+ in the cytosol. Glutamate synthase  NADH2 (EC 1.4.1.14), encoded by k141_50_33 or k141_63_17 or k141_77_216 or (k141_63_16 and k141_63_17). Rhea 13753, 13754; KEGG R00093; MetaNetX MNXR100289.
- 2-Oxoglutarate + L-Glutamine + H+ + NADPH → 2 L-Glutamate + NADP+ in the cytosol. Glutamate synthase (NADPH) (EC 1.4.1.13), encoded by k141_50_33 or k141_63_17 or k141_77_216 or (k141_63_16 and k141_63_17) or (k141_63_17 and k141_77_216). Rhea 15501, 15502; KEGG R00114; MetaNetX MNXR100291.

Genes: k141_47_293, k141_103_20, k141_22_56, k141_130_10, k141_63_17, k141_77_216, k141_111_20, k141_124_72, k141_15_47, k141_22_57, k141_55_6, k141_63_20, k141_63_21, k141_15_41, k141_50_33, k141_63_16